Transport reactions in Homo sapiens (part 1 of 22)
Subsystem of Generic genome-scale metabolic model of Homo sapiens (QuantitativeBiology/ai-hackathon-humangem), a genome-scale metabolic model of Homo sapiens. It holds 4018 reactions and 538 genes.

- 1-acylglycerol-chylomicron pool [extracellular] → 1-acylglycerol-chylomicron pool [cytosol]. transport of 1-acylglycerol-chylomicron pool (cytosol to extracellular), no gene assigned.
- NEFA blood pool in → 0.0048 (10Z)-heptadecenoic acid + 0.0016 (11Z,14Z)-eicosadienoic acid + 0.0016 (11Z,14Z,17Z)-eicosatrienoic acid + 0.0001 (13Z)-eicosenoic acid + 0.0001 (13Z)-octadecenoic acid + 0.0001 (13Z,16Z)-docosadienoic acid + 0.0001 (4Z,7Z,10Z,13Z,16Z)-DPA + 0.0001 (6Z,9Z)-octadecadienoic acid + 0.0001 (6Z,9Z,12Z,15Z,18Z)-TPA + 0.0001 (6Z,9Z,12Z,15Z,18Z,21Z)-THA + 0.0001 (7Z)-octadecenoic acid + 0.0001 (7Z)-tetradecenoic acid + 0.0001 (9E)-tetradecenoic acid + 0.0001 (9Z,12Z,15Z,18Z)-TTA + 0.0001 (9Z,12Z,15Z,18Z,21Z)-TPA + 0.0001 10,13,16,19-docosatetraenoic acid + 0.0001 (10Z,13Z,16Z)-docosatrienoic acid + 0.0001 12,15,18,21-tetracosatetraenoic acid + 0.0001 13,16,19-docosatrienoic acid + 0.0001 7-palmitoleic acid + 0.0001 8,11-eicosadienoic acid + 0.0001 9-eicosenoic acid + 0.0001 9-heptadecylenic acid + 0.0017 adrenic acid + 0.0137 arachidonate + 0.0007 behenic acid + 0.0005 cerotic acid + 0.0001 cis-cetoleic acid + 0.0002 cis-erucic acid + 0.0001 cis-gondoic acid + 0.0001 cis-vaccenic acid + 0.0046 DHA + 0.0025 dihomo-gamma-linolenate + 0.0019 DPA + 0.0011 eicosanoate + 0.0001 elaidate + 0.002 EPA + 0.0048 gamma-linolenate + 0.0001 heneicosanoic acid + 0.0034 lauric acid + 0.0012 lignocerate + 0.071 linoleate + 0.0005 linolenate + 0.0056 margaric acid + 0.0005 mead acid + 0.0283 myristic acid + 0.0003 nervonic acid + 0.0001 nonadecylic acid + 0.3746 oleate + 0.0001 omega-3-arachidonic acid + 0.2949 palmitate + 0.0686 palmitolate + 0.003 pentadecylic acid + 0.0001 physeteric acid + 0.1031 stearate + 0.0001 stearidonic acid + 0.0002 tricosanoic acid + 0.0001 tridecylic acid + 0.0001 ximenic acid in the extracellular. NEFA blood pool in to (10Z)-heptadecenoic acid conversion, no gene assigned.
- 0.0001 (10Z)-heptadecenoic acid + 0.0023 (11Z,14Z)-eicosadienoic acid + 0.0003 (11Z,14Z,17Z)-eicosatrienoic acid + 0.0002 (13Z)-eicosenoic acid + 0.003 (13Z)-octadecenoic acid + 0.0001 (13Z,16Z)-docosadienoic acid + 0.0001 (4Z,7Z,10Z,13Z,16Z)-DPA + 0.0001 (6Z,9Z)-octadecadienoic acid + 0.0001 (6Z,9Z,12Z,15Z,18Z)-TPA + 0.0001 (6Z,9Z,12Z,15Z,18Z,21Z)-THA + 0.0001 (7Z)-octadecenoic acid + 0.0004 (7Z)-tetradecenoic acid + 0.0023 (9E)-tetradecenoic acid + 0.0001 (9Z,12Z,15Z,18Z)-TTA + 0.0001 (9Z,12Z,15Z,18Z,21Z)-TPA + 0.0001 10,13,16,19-docosatetraenoic acid + 0.0001 (10Z,13Z,16Z)-docosatrienoic acid + 0.0001 12,15,18,21-tetracosatetraenoic acid + 0.0001 13,16,19-docosatrienoic acid + 0.0045 7-palmitoleic acid + 0.0002 8,11-eicosadienoic acid + 0.001 9-eicosenoic acid + 0.0037 9-heptadecylenic acid + 0.0008 adrenic acid + 0.0051 arachidonate + 0.0002 behenic acid + 0.0001 cerotic acid + 0.0001 cis-cetoleic acid + 0.0002 cis-erucic acid + 0.0046 cis-gondoic acid + 0.0204 cis-vaccenic acid + 0.0012 DHA + 0.0021 dihomo-gamma-linolenate + 0.0009 DPA + 0.0009 eicosanoate + 0.0001 elaidate + 0.0009 EPA + 0.0005 gamma-linolenate + 0.0001 heneicosanoic acid + 0.0061 lauric acid + 0.0001 lignocerate + 0.1573 linoleate + 0.0073 linolenate + 0.0001 margaric acid + 0.0001 mead acid + 0.035 myristic acid + 0.0001 nervonic acid + 0.0001 nonadecylic acid + 0.383 oleate + 0.0004 omega-3-arachidonic acid + 0.2478 palmitate + 0.0395 palmitolate + 0.0039 pentadecylic acid + 0.0001 physeteric acid + 0.0613 stearate + 0.0001 stearidonic acid + 0.0001 tricosanoic acid + 0.0001 tridecylic acid + 0.0001 ximenic acid → NEFA blood pool out in the extracellular. (10Z)-heptadecenoic acid to NEFA blood pool out conversion, no gene assigned.
- (10Z)-heptadecenoic acid [extracellular] → (10Z)-heptadecenoic acid [cytosol]. transport of (10Z)-heptadecenoic acid (cytosol to extracellular), encoded by SLC27A6 or FABP3 or SLC27A1 or CD36 or SLC27A3 or FABP2 or FABP1 or FABP7 or FABP5 or SLC27A4 or FABP6 or FABP4 or FABP12 or FABP9.
- (10Z)-heptadecenoic acid [cytosol] + ATP [cytosol] + H2O [cytosol] → (10Z)-heptadecenoic acid [extracellular] + ADP [cytosol] + H+ [cytosol] + Pi [cytosol]. transport of (10Z)-heptadecenoic acid (cytosol to extracellular), encoded by ABCA1.
- (11Z,14Z)-eicosadienoic acid [extracellular] → (11Z,14Z)-eicosadienoic acid [cytosol]. transport of (11Z,14Z)-eicosadienoic acid (cytosol to extracellular), encoded by SLC27A6 or FABP3 or SLC27A1 or CD36 or SLC27A3 or FABP2 or FABP1 or FABP7 or FABP5 or SLC27A4 or FABP6 or FABP4 or FABP12 or FABP9.
- (11Z,14Z)-eicosadienoic acid [cytosol] + ATP [cytosol] + H2O [cytosol] → (11Z,14Z)-eicosadienoic acid [extracellular] + ADP [cytosol] + H+ [cytosol] + Pi [cytosol]. transport of (11Z,14Z)-eicosadienoic acid (cytosol to extracellular), encoded by ABCA1.
- (11Z,14Z,17Z)-eicosatrienoic acid [extracellular] → (11Z,14Z,17Z)-eicosatrienoic acid [cytosol]. transport of (11Z,14Z,17Z)-eicosatrienoic acid (cytosol to extracellular), encoded by SLC27A6 or FABP3 or SLC27A1 or CD36 or SLC27A3 or FABP2 or FABP1 or FABP7 or FABP5 or SLC27A4 or FABP6 or FABP4 or FABP12 or FABP9.
- (11Z,14Z,17Z)-eicosatrienoic acid [cytosol] + ATP [cytosol] + H2O [cytosol] → (11Z,14Z,17Z)-eicosatrienoic acid [extracellular] + ADP [cytosol] + H+ [cytosol] + Pi [cytosol]. transport of (11Z,14Z,17Z)-eicosatrienoic acid (cytosol to extracellular), encoded by ABCA1.
- (13Z)-eicosenoic acid [extracellular] → (13Z)-eicosenoic acid [cytosol]. transport of (13Z)-eicosenoic acid (cytosol to extracellular), encoded by SLC27A6 or FABP3 or SLC27A1 or CD36 or SLC27A3 or FABP2 or FABP1 or FABP7 or FABP5 or SLC27A4 or FABP6 or FABP4 or FABP12 or FABP9.
- (13Z)-eicosenoic acid [cytosol] + ATP [cytosol] + H2O [cytosol] → (13Z)-eicosenoic acid [extracellular] + ADP [cytosol] + H+ [cytosol] + Pi [cytosol]. transport of (13Z)-eicosenoic acid (cytosol to extracellular), encoded by ABCA1.
- (13Z)-octadecenoic acid [extracellular] → (13Z)-octadecenoic acid [cytosol]. transport of (13Z)-octadecenoic acid (cytosol to extracellular), encoded by SLC27A6 or FABP3 or SLC27A1 or CD36 or SLC27A3 or FABP2 or FABP1 or FABP7 or FABP5 or SLC27A4 or FABP6 or FABP4 or FABP12 or FABP9.
- (13Z)-octadecenoic acid [cytosol] + ATP [cytosol] + H2O [cytosol] → (13Z)-octadecenoic acid [extracellular] + ADP [cytosol] + H+ [cytosol] + Pi [cytosol]. transport of (13Z)-octadecenoic acid (cytosol to extracellular), encoded by ABCA1.
- (13Z,16Z)-docosadienoic acid [extracellular] → (13Z,16Z)-docosadienoic acid [cytosol]. transport of (13Z,16Z)-docosadienoic acid (cytosol to extracellular), encoded by SLC27A6 or FABP3 or SLC27A1 or CD36 or SLC27A3 or FABP2 or FABP1 or FABP7 or FABP5 or SLC27A4 or FABP6 or FABP4 or FABP12 or FABP9.
- (13Z,16Z)-docosadienoic acid [cytosol] + ATP [cytosol] + H2O [cytosol] → (13Z,16Z)-docosadienoic acid [extracellular] + ADP [cytosol] + H+ [cytosol] + Pi [cytosol]. transport of (13Z,16Z)-docosadienoic acid (cytosol to extracellular), encoded by ABCA1.
- (4Z,7Z,10Z,13Z,16Z)-DPA [extracellular] → (4Z,7Z,10Z,13Z,16Z)-DPA [cytosol]. transport of (4Z,7Z,10Z,13Z,16Z)-DPA (cytosol to extracellular), encoded by SLC27A6 or FABP3 or SLC27A1 or CD36 or SLC27A3 or FABP2 or FABP1 or FABP7 or FABP5 or SLC27A4 or FABP6 or FABP4 or FABP12 or FABP9.
- (4Z,7Z,10Z,13Z,16Z)-DPA [cytosol] + ATP [cytosol] + H2O [cytosol] → (4Z,7Z,10Z,13Z,16Z)-DPA [extracellular] + ADP [cytosol] + H+ [cytosol] + Pi [cytosol]. transport of (4Z,7Z,10Z,13Z,16Z)-DPA (cytosol to extracellular), encoded by ABCA1.
- (6Z,9Z)-octadecadienoic acid [extracellular] → (6Z,9Z)-octadecadienoic acid [cytosol]. transport of (6Z,9Z)-octadecadienoic acid (cytosol to extracellular), encoded by SLC27A6 or FABP3 or SLC27A1 or CD36 or SLC27A3 or FABP2 or FABP1 or FABP7 or FABP5 or SLC27A4 or FABP6 or FABP4 or FABP12 or FABP9.
- (6Z,9Z)-octadecadienoic acid [cytosol] + ATP [cytosol] + H2O [cytosol] → (6Z,9Z)-octadecadienoic acid [extracellular] + ADP [cytosol] + H+ [cytosol] + Pi [cytosol]. transport of (6Z,9Z)-octadecadienoic acid (cytosol to extracellular), no gene assigned.
- (6Z,9Z,12Z,15Z,18Z)-TPA [extracellular] → (6Z,9Z,12Z,15Z,18Z)-TPA [cytosol]. transport of (6Z,9Z,12Z,15Z,18Z)-TPA (cytosol to extracellular), encoded by SLC27A6 or FABP3 or SLC27A1 or CD36 or SLC27A3 or FABP2 or FABP1 or FABP7 or FABP5 or SLC27A4 or FABP6 or FABP4 or FABP12 or FABP9.
- (6Z,9Z,12Z,15Z,18Z)-TPA [cytosol] + ATP [cytosol] + H2O [cytosol] → (6Z,9Z,12Z,15Z,18Z)-TPA [extracellular] + ADP [cytosol] + H+ [cytosol] + Pi [cytosol]. transport of (6Z,9Z,12Z,15Z,18Z)-TPA (cytosol to extracellular), encoded by ABCA1.
- (6Z,9Z,12Z,15Z,18Z,21Z)-THA [extracellular] → (6Z,9Z,12Z,15Z,18Z,21Z)-THA [cytosol]. transport of (6Z,9Z,12Z,15Z,18Z,21Z)-THA (cytosol to extracellular), encoded by SLC27A6 or FABP3 or SLC27A1 or CD36 or SLC27A3 or FABP2 or FABP1 or FABP7 or FABP5 or SLC27A4 or FABP6 or FABP4 or FABP12 or FABP9.
- (6Z,9Z,12Z,15Z,18Z,21Z)-THA [cytosol] + ATP [cytosol] + H2O [cytosol] → (6Z,9Z,12Z,15Z,18Z,21Z)-THA [extracellular] + ADP [cytosol] + H+ [cytosol] + Pi [cytosol]. transport of (6Z,9Z,12Z,15Z,18Z,21Z)-THA (cytosol to extracellular), no gene assigned.
- (7Z)-octadecenoic acid [extracellular] → (7Z)-octadecenoic acid [cytosol]. transport of (7Z)-octadecenoic acid (cytosol to extracellular), encoded by SLC27A6 or FABP3 or SLC27A1 or CD36 or SLC27A3 or FABP2 or FABP1 or FABP7 or FABP5 or SLC27A4 or FABP6 or FABP4 or FABP12 or FABP9.
- (7Z)-octadecenoic acid [cytosol] + ATP [cytosol] + H2O [cytosol] → (7Z)-octadecenoic acid [extracellular] + ADP [cytosol] + H+ [cytosol] + Pi [cytosol]. transport of (7Z)-octadecenoic acid (cytosol to extracellular), encoded by ABCA1.
- (7Z)-tetradecenoic acid [extracellular] → (7Z)-tetradecenoic acid [cytosol]. transport of (7Z)-tetradecenoic acid (cytosol to extracellular), encoded by SLC27A6 or FABP3 or SLC27A1 or CD36 or SLC27A3 or FABP2 or FABP1 or FABP7 or FABP5 or SLC27A4 or FABP6 or FABP4 or FABP12 or FABP9.
- (7Z)-tetradecenoic acid [cytosol] + ATP [cytosol] + H2O [cytosol] → (7Z)-tetradecenoic acid [extracellular] + ADP [cytosol] + H+ [cytosol] + Pi [cytosol]. transport of (7Z)-tetradecenoic acid (cytosol to extracellular), encoded by ABCA1.
- (9E)-tetradecenoic acid [extracellular] → (9E)-tetradecenoic acid [cytosol]. transport of (9E)-tetradecenoic acid (cytosol to extracellular), encoded by SLC27A6 or FABP3 or SLC27A1 or CD36 or SLC27A3 or FABP2 or FABP1 or FABP7 or FABP5 or SLC27A4 or FABP6 or FABP4 or FABP12 or FABP9.
- (9E)-tetradecenoic acid [cytosol] + ATP [cytosol] + H2O [cytosol] → (9E)-tetradecenoic acid [extracellular] + ADP [cytosol] + H+ [cytosol] + Pi [cytosol]. transport of (9E)-tetradecenoic acid (cytosol to extracellular), encoded by ABCA1.
- (9Z,12Z,15Z,18Z)-TTA [extracellular] → (9Z,12Z,15Z,18Z)-TTA [cytosol]. transport of (9Z,12Z,15Z,18Z)-TTA (cytosol to extracellular), encoded by SLC27A6 or FABP3 or SLC27A1 or CD36 or SLC27A3 or FABP2 or FABP1 or FABP7 or FABP5 or SLC27A4 or FABP6 or FABP4 or FABP12 or FABP9.
- (9Z,12Z,15Z,18Z)-TTA [cytosol] + ATP [cytosol] + H2O [cytosol] → (9Z,12Z,15Z,18Z)-TTA [extracellular] + ADP [cytosol] + H+ [cytosol] + Pi [cytosol]. transport of (9Z,12Z,15Z,18Z)-TTA (cytosol to extracellular), encoded by ABCA1.
- (9Z,12Z,15Z,18Z,21Z)-TPA [extracellular] → (9Z,12Z,15Z,18Z,21Z)-TPA [cytosol]. transport of (9Z,12Z,15Z,18Z,21Z)-TPA (cytosol to extracellular), encoded by SLC27A6 or FABP3 or SLC27A1 or CD36 or SLC27A3 or FABP2 or FABP1 or FABP7 or FABP5 or SLC27A4 or FABP6 or FABP4 or FABP12 or FABP9.
- (9Z,12Z,15Z,18Z,21Z)-TPA [cytosol] + ATP [cytosol] + H2O [cytosol] → (9Z,12Z,15Z,18Z,21Z)-TPA [extracellular] + ADP [cytosol] + H+ [cytosol] + Pi [cytosol]. transport of (9Z,12Z,15Z,18Z,21Z)-TPA (cytosol to extracellular), encoded by ABCA1.
- 10,13,16,19-docosatetraenoic acid [extracellular] → 10,13,16,19-docosatetraenoic acid [cytosol]. transport of 10,13,16,19-docosatetraenoic acid (cytosol to extracellular), encoded by SLC27A6 or FABP3 or SLC27A1 or CD36 or SLC27A3 or FABP2 or FABP1 or FABP7 or FABP5 or SLC27A4 or FABP6 or FABP4 or FABP12 or FABP9.
- 10,13,16,19-docosatetraenoic acid [cytosol] + ATP [cytosol] + H2O [cytosol] → 10,13,16,19-docosatetraenoic acid [extracellular] + ADP [cytosol] + H+ [cytosol] + Pi [cytosol]. transport of 10,13,16,19-docosatetraenoic acid (cytosol to extracellular), no gene assigned.
- (10Z,13Z,16Z)-docosatrienoic acid [extracellular] → (10Z,13Z,16Z)-docosatrienoic acid [cytosol]. transport of 10,13,16-docosatriynoic acid (cytosol to extracellular), encoded by SLC27A6 or FABP3 or SLC27A1 or CD36 or SLC27A3 or FABP2 or FABP1 or FABP7 or FABP5 or SLC27A4 or FABP6 or FABP4 or FABP12 or FABP9.
- (10Z,13Z,16Z)-docosatrienoic acid [cytosol] + ATP [cytosol] + H2O [cytosol] → (10Z,13Z,16Z)-docosatrienoic acid [extracellular] + ADP [cytosol] + H+ [cytosol] + Pi [cytosol]. transport of 10,13,16-docosatriynoic acid (cytosol to extracellular), encoded by ABCA1.
- 12,15,18,21-tetracosatetraenoic acid [extracellular] → 12,15,18,21-tetracosatetraenoic acid [cytosol]. transport of 12,15,18,21-tetracosatetraenoic acid (cytosol to extracellular), encoded by SLC27A6 or FABP3 or SLC27A1 or CD36 or SLC27A3 or FABP2 or FABP1 or FABP7 or FABP5 or SLC27A4 or FABP6 or FABP4 or FABP12 or FABP9.
- 12,15,18,21-tetracosatetraenoic acid [cytosol] + ATP [cytosol] + H2O [cytosol] → 12,15,18,21-tetracosatetraenoic acid [extracellular] + ADP [cytosol] + H+ [cytosol] + Pi [cytosol]. transport of 12,15,18,21-tetracosatetraenoic acid (cytosol to extracellular), encoded by ABCA1.
- 13,16,19-docosatrienoic acid [extracellular] → 13,16,19-docosatrienoic acid [cytosol]. transport of 13,16,19-docosatrienoic acid (cytosol to extracellular), encoded by SLC27A6 or FABP3 or SLC27A1 or CD36 or SLC27A3 or FABP2 or FABP1 or FABP7 or FABP5 or SLC27A4 or FABP6 or FABP4 or FABP12 or FABP9.
- 13,16,19-docosatrienoic acid [cytosol] + ATP [cytosol] + H2O [cytosol] → 13,16,19-docosatrienoic acid [extracellular] + ADP [cytosol] + H+ [cytosol] + Pi [cytosol]. transport of 13,16,19-docosatrienoic acid (cytosol to extracellular), encoded by ABCA1.
- 7-palmitoleic acid [extracellular] → 7-palmitoleic acid [cytosol]. transport of 7-palmitoleic acid (cytosol to extracellular), encoded by SLC27A6 or FABP3 or SLC27A1 or CD36 or SLC27A3 or FABP2 or FABP1 or FABP7 or FABP5 or SLC27A4 or FABP6 or FABP4 or FABP12 or FABP9.
- 7-palmitoleic acid [cytosol] + ATP [cytosol] + H2O [cytosol] → 7-palmitoleic acid [extracellular] + ADP [cytosol] + H+ [cytosol] + Pi [cytosol]. transport of 7-palmitoleic acid (cytosol to extracellular), no gene assigned.
- 8,11-eicosadienoic acid [extracellular] → 8,11-eicosadienoic acid [cytosol]. transport of 8,11-eicosadienoic acid (cytosol to extracellular), encoded by SLC27A6 or FABP3 or SLC27A1 or CD36 or SLC27A3 or FABP2 or FABP1 or FABP7 or FABP5 or SLC27A4 or FABP6 or FABP4 or FABP12 or FABP9.
- 8,11-eicosadienoic acid [cytosol] + ATP [cytosol] + H2O [cytosol] → 8,11-eicosadienoic acid [extracellular] + ADP [cytosol] + H+ [cytosol] + Pi [cytosol]. transport of 8,11-eicosadienoic acid (cytosol to extracellular), encoded by ABCA1.
- 9-eicosenoic acid [extracellular] → 9-eicosenoic acid [cytosol]. transport of 9-eicosenoic acid (cytosol to extracellular), encoded by SLC27A6 or FABP3 or SLC27A1 or CD36 or SLC27A3 or FABP2 or FABP1 or FABP7 or FABP5 or SLC27A4 or FABP6 or FABP4 or FABP12 or FABP9.
- 9-eicosenoic acid [cytosol] + ATP [cytosol] + H2O [cytosol] → 9-eicosenoic acid [extracellular] + ADP [cytosol] + H+ [cytosol] + Pi [cytosol]. transport of 9-eicosenoic acid (cytosol to extracellular), encoded by ABCA1.
- 9-heptadecylenic acid [extracellular] → 9-heptadecylenic acid [cytosol]. transport of 9-heptadecylenic acid (cytosol to extracellular), encoded by SLC27A6 or FABP3 or SLC27A1 or CD36 or SLC27A3 or FABP2 or FABP1 or FABP7 or FABP5 or SLC27A4 or FABP6 or FABP4 or FABP12 or FABP9.
- 9-heptadecylenic acid [cytosol] + ATP [cytosol] + H2O [cytosol] → 9-heptadecylenic acid [extracellular] + ADP [cytosol] + H+ [cytosol] + Pi [cytosol]. transport of 9-heptadecylenic acid (cytosol to extracellular), no gene assigned.
- adrenic acid [extracellular] → adrenic acid [cytosol]. transport of adrenic acid (cytosol to extracellular), encoded by SLC27A6 or FABP3 or SLC27A1 or CD36 or SLC27A3 or FABP2 or FABP1 or FABP7 or FABP5 or SLC27A4 or FABP6 or FABP4 or FABP12 or FABP9.
- adrenic acid [cytosol] + ATP [cytosol] + H2O [cytosol] → ADP [cytosol] + adrenic acid [extracellular] + H+ [cytosol] + Pi [cytosol]. transport of adrenic acid (cytosol to extracellular), no gene assigned.
- adrenic acid [extracellular] + Na+ [extracellular] → adrenic acid [cytosol] + Na+ [cytosol]. transport of adrenic acid (cytosol to extracellular) (EC 6.2.1.-), encoded by SLC27A6 or SLC27A1 or SLC27A3 or SLC27A4.
- SMCFA-blood-pool → 0.125 butyrate + 0.125 decanoic acid + 0.125 heptylic acid + 0.125 hexanoic acid + 0.125 nonanoic acid + 0.125 octanoic acid + 0.125 undecylic acid + 0.125 valeric acid in the extracellular. SMCFA-blood-pool to butyrate conversion, no gene assigned.
- butyrate [extracellular] ⇌ butyrate [cytosol]. transport of butyrate (cytosol to extracellular), encoded by SLC27A6 or FABP3 or SLC27A1 or CD36 or FABP2 or FABP1 or FABP7 or FABP5 or SLC27A4 or FABP6 or FABP4 or FABP12 or FABP9.
- butyrate [cytosol] + H+ [cytosol] ⇌ butyrate [mitochondria] + H+ [mitochondria]. Butyrate Mitochondrial Transport via Proton Symport, Reversible, encoded by SLC16A1.
- 2-hydroxybutyrate [cytosol] + butyrate [extracellular] ⇌ 2-hydroxybutyrate [extracellular] + butyrate [cytosol]. transport of 2-hydroxybutyrate and butyrate (cytosol to extracellular), encoded by SLC16A8 or SLC16A7 or SLC16A4 or SLC16A5. PMID 12739169.
- 2-hydroxybutyrate [cytosol] + acetoacetate [extracellular] ⇌ 2-hydroxybutyrate [extracellular] + acetoacetate [cytosol]. transport of 2-hydroxybutyrate and acetoacetate (cytosol to extracellular), encoded by SLC16A7 or SLC16A1 or SLC16A4 or SLC16A5. PMID 12739169.
- 2-hydroxybutyrate [cytosol] + pyruvate [extracellular] ⇌ 2-hydroxybutyrate [extracellular] + pyruvate [cytosol]. transport of 2-hydroxybutyrate and pyruvate (cytosol to extracellular), encoded by SLC16A8 or SLC16A7 or SLC16A3 or SLC16A1 or SLC16A4 or SLC16A5. PMID 12739169.
- 2-hydroxybutyrate [cytosol] + acetate [extracellular] ⇌ 2-hydroxybutyrate [extracellular] + acetate [cytosol]. transport of 2-hydroxybutyrate and acetate (cytosol to extracellular), encoded by SLC16A7 or SLC16A1 or SLC16A4 or SLC16A5. PMID 12739169.
- 2-hydroxybutyrate [cytosol] + formate [extracellular] ⇌ 2-hydroxybutyrate [extracellular] + formate [cytosol]. transport of 2-hydroxybutyrate and formate (cytosol to extracellular), encoded by SLC16A7 or SLC16A1 or SLC16A4 or SLC16A5. PMID 12739169.
- 2-hydroxybutyrate [cytosol] + propanoate [extracellular] ⇌ 2-hydroxybutyrate [extracellular] + propanoate [cytosol]. transport of 2-hydroxybutyrate and propanoate (cytosol to extracellular), encoded by SLC16A7 or SLC16A1 or SLC16A4 or SLC16A5. PMID 12739169.
- 2-hydroxybutyrate [cytosol] + L-lactate [extracellular] ⇌ 2-hydroxybutyrate [extracellular] + L-lactate [cytosol]. transport of 2-hydroxybutyrate and L-lactate (cytosol to extracellular), encoded by SLC16A8 or SLC16A6 or SLC16A7 or SLC16A3 or SLC16A1 or SLC16A4 or SLC16A5. PMID 12739169.
- 2-hydroxybutyrate [cytosol] + retinoate [extracellular] ⇌ 2-hydroxybutyrate [extracellular] + retinoate [cytosol]. transport of 2-hydroxybutyrate and retinoate (cytosol to extracellular), encoded by SLC16A8 or SLC16A1 or SLC16A4 or SLC16A5. PMID 12739169.
- 2-hydroxybutyrate [cytosol] + AKG [extracellular] ⇌ 2-hydroxybutyrate [extracellular] + AKG [cytosol]. transport of 2-hydroxybutyrate and AKG (cytosol to extracellular), encoded by SLC16A7 or SLC16A3 or SLC16A1 or SLC16A4 or SLC16A5. PMID 12739169.
- (R)-3-hydroxybutanoate [cytosol] + 2-hydroxybutyrate [extracellular] ⇌ (R)-3-hydroxybutanoate [extracellular] + 2-hydroxybutyrate [cytosol]. transport of (R)-3-hydroxybutanoate (cytosol to extracellular), encoded by SLC16A6 or SLC16A7 or SLC16A3 or SLC16A1 or SLC16A4 or SLC16A5. PMID 12739169.
- (R)-3-hydroxybutanoate [extracellular] + H+ [extracellular] → (R)-3-hydroxybutanoate [cytosol] + H+ [cytosol]. transport of (R)-3-hydroxybutanoate (cytosol to extracellular), encoded by SLC16A7 or SLC16A3 or SLC16A1 or SLC16A4 or SLC16A5. PMID 12739169, 18305372.
- (R)-3-hydroxybutanoate [cytosol] + H+ [cytosol] → (R)-3-hydroxybutanoate [mitochondria] + H+ [mitochondria]. transport of (R)-3-hydroxybutanoate (cytosol to mitochondria), encoded by SLC16A1. PMID 12739169, 18305372.
- (R)-3-hydroxybutanoate [mitochondria] + H+ [inner mitochondria] → (R)-3-hydroxybutanoate [cytosol] + H+ [mitochondria]. transport of (R)-3-hydroxybutanoate (cytosol to mitochondria), no gene assigned.
- (R)-3-hydroxybutanoate [cytosol] + pyruvate [extracellular] ⇌ (R)-3-hydroxybutanoate [extracellular] + pyruvate [cytosol]. transport of (R)-3-hydroxybutanoate and pyruvate (cytosol to extracellular), encoded by SLC16A8 or SLC16A7 or SLC16A3 or SLC16A1 or SLC16A4 or SLC16A5. PMID 12739169.
- (R)-3-hydroxybutanoate [cytosol] + AKG [extracellular] ⇌ (R)-3-hydroxybutanoate [extracellular] + AKG [cytosol]. transport of (R)-3-hydroxybutanoate and AKG (cytosol to extracellular), encoded by SLC16A6 or SLC16A7 or SLC16A1 or SLC16A4 or SLC16A5. PMID 12739169.
- (R)-3-hydroxybutanoate [cytosol] + acetate [extracellular] ⇌ (R)-3-hydroxybutanoate [extracellular] + acetate [cytosol]. transport of (R)-3-hydroxybutanoate and acetate (cytosol to extracellular), encoded by SLC16A7 or SLC16A1 or SLC16A4 or SLC16A5. PMID 12739169.
- (R)-3-hydroxybutanoate [cytosol] + formate [extracellular] ⇌ (R)-3-hydroxybutanoate [extracellular] + formate [cytosol]. transport of (R)-3-hydroxybutanoate and formate (cytosol to extracellular), encoded by SLC16A7 or SLC16A1 or SLC16A4 or SLC16A5. PMID 12739169.
- (R)-3-hydroxybutanoate [cytosol] + propanoate [extracellular] ⇌ (R)-3-hydroxybutanoate [extracellular] + propanoate [cytosol]. transport of (R)-3-hydroxybutanoate and propanoate (cytosol to extracellular), encoded by SLC16A7 or SLC16A1 or SLC16A4 or SLC16A5. PMID 12739169.
- (R)-3-hydroxybutanoate [cytosol] + acetoacetate [extracellular] ⇌ (R)-3-hydroxybutanoate [extracellular] + acetoacetate [cytosol]. transport of (R)-3-hydroxybutanoate and acetoacetate (cytosol to extracellular), encoded by SLC16A8 or SLC16A7 or SLC16A1 or SLC16A4 or SLC16A5. PMID 12739169.
- (R)-3-hydroxybutanoate [cytosol] + L-lactate [extracellular] ⇌ (R)-3-hydroxybutanoate [extracellular] + L-lactate [cytosol]. transport of (R)-3-hydroxybutanoate and L-lactate (cytosol to extracellular), encoded by SLC16A8 or SLC16A7 or SLC16A1 or SLC16A4 or SLC16A5. PMID 12739169.
- (R)-3-hydroxybutanoate [cytosol] + butyrate [extracellular] ⇌ (R)-3-hydroxybutanoate [extracellular] + butyrate [cytosol]. transport of (R)-3-hydroxybutanoate and butyrate (cytosol to extracellular), encoded by SLC16A7 or SLC16A3 or SLC16A4 or SLC16A5. PMID 12739169.
- (R)-3-hydroxybutanoate [cytosol] + retinoate [extracellular] ⇌ (R)-3-hydroxybutanoate [extracellular] + retinoate [cytosol]. transport of (R)-3-hydroxybutanoate and retinoate (cytosol to extracellular), encoded by SLC16A8 or SLC16A1 or SLC16A4 or SLC16A5. PMID 12739169.
- retinoate [cytosol] ⇌ retinoate [nucleus]. Retinoate Transport, Nuclear (EC 1.2.1.88), no gene assigned. PMID 1503811.
- acetoacetate [cytosol] + retinoate [extracellular] ⇌ acetoacetate [extracellular] + retinoate [cytosol]. transport of acetoacetate and retinoate (cytosol to extracellular), encoded by SLC16A4 or SLC16A5. PMID 12739169.
- acetoacetate [extracellular] + H+ [extracellular] → acetoacetate [cytosol] + H+ [cytosol]. transport of acetoacetate (cytosol to extracellular), encoded by SLC16A8 or SLC16A6 or SLC16A7 or SLC16A1 or SLC16A4 or SLC16A5. PMID 12107270, 12739169, 12829793, 17173541, 17245649, 18305372, 18375207, 8476015, 8557697, 9786900.
- acetoacetate [cytosol] ⇌ acetoacetate [peroxisome]. Acetoacetate Intracellular Transport Unknown Mechanism (EC 2.3.1.16), encoded by PXMP2. PMID 19352492. PXMP2 forms a non-selective pore in the peroxisomal membrane; Pxmp2-/- mice keep part of this permeability (PMID:19352492)
- acetoacetate [cytosol] + H+ [cytosol] → acetoacetate [mitochondria] + H+ [mitochondria]. transport of acetoacetate (cytosol to mitochondria), encoded by SLC16A1. PMID 12739169, 18305372.
- acetoacetate [cytosol] + pyruvate [mitochondria] ⇌ acetoacetate [mitochondria] + pyruvate [cytosol]. transport of acetoacetate and pyruvate (cytosol to mitochondria), no gene assigned.
- H+ [cytosol] + pyruvate [cytosol] → H+ [mitochondria] + pyruvate [mitochondria]. transport of pyruvate (cytosol to mitochondria), encoded by (MPC1 and MPC2) or (MPC1L and MPC2). PMID 22628558, 27317664.
- H+ [cytosol] + pyruvate [cytosol] ⇌ H+ [peroxisome] + pyruvate [peroxisome]. transport of pyruvate (cytosol to peroxisome), encoded by SLC16A8 or SLC16A7 or SLC16A3 or SLC16A1 or SLC16A4 or SLC16A5. PMID 12739169, 18305372.
- acetoacetate [cytosol] + pyruvate [extracellular] ⇌ acetoacetate [extracellular] + pyruvate [cytosol]. transport of acetoacetate and pyruvate (cytosol to extracellular), encoded by SLC16A7 or SLC16A3 or SLC16A1 or SLC16A4 or SLC16A5. PMID 12739169.
- acetate [cytosol] + acetoacetate [extracellular] ⇌ acetate [extracellular] + acetoacetate [cytosol]. transport of acetate and acetoacetate (cytosol to extracellular), encoded by SLC16A6 or SLC16A7 or SLC16A1 or SLC16A4 or SLC16A5. PMID 12739169.
- acetate [extracellular] + Na+ [extracellular] → acetate [cytosol] + Na+ [cytosol]. transport of acetate (cytosol to extracellular), no gene assigned. PMID 12107270, 12739169, 12829793, 17245649, 18375207, 8476015, 8557697, 9786900.
- acetate [cytosol] + H+ [cytosol] ⇌ acetate [mitochondria] + H+ [mitochondria]. Acetate Mitochondrial Transport via Proton Symport (EC 2.1.1.4), no gene assigned. PMID 10198029, 15755952.
- acetate [cytosol] ⇌ acetate [mitochondria]. transport of acetate (cytosol to mitochondria), encoded by SLC16A12 or SLC16A13. PMID 11004451, 911815.
- acetate [cytosol] + pyruvate [extracellular] ⇌ acetate [extracellular] + pyruvate [cytosol]. transport of acetate and pyruvate (cytosol to extracellular), encoded by SLC16A7 or SLC16A3 or SLC16A1 or SLC16A4 or SLC16A5. PMID 12739169.
- acetate [extracellular] + H+ [extracellular] → acetate [cytosol] + H+ [cytosol]. transport of acetate (cytosol to extracellular), encoded by SLC16A8 or SLC16A7 or SLC16A3 or SLC16A1 or SLC16A4 or SLC16A5. PMID 12107270, 12739169, 12829793, 17173541, 17245649, 18305372, 18375207, 8476015, 8557697, 9651205, 9786900.
- acetate [extracellular] + AKG [cytosol] ⇌ acetate [cytosol] + AKG [extracellular]. transport of acetate and AKG (cytosol to extracellular), encoded by SLC16A7 or SLC16A1 or SLC16A4 or SLC16A5. PMID 12739169.
- acetate [cytosol] + formate [extracellular] ⇌ acetate [extracellular] + formate [cytosol]. transport of acetate and formate (cytosol to extracellular), encoded by SLC16A1 or SLC16A4 or SLC16A5. PMID 12739169.
- acetate [cytosol] + propanoate [extracellular] ⇌ acetate [extracellular] + propanoate [cytosol]. transport of acetate and propanoate (cytosol to extracellular), encoded by SLC16A7 or SLC16A1 or SLC16A4 or SLC16A5. PMID 12739169.
- acetate [extracellular] + L-lactate [cytosol] ⇌ acetate [cytosol] + L-lactate [extracellular]. transport of acetate and L-lactate (cytosol to extracellular), encoded by SLC16A8 or SLC16A7 or SLC16A3 or SLC16A1 or SLC16A4 or SLC16A5. PMID 12739169.
- acetate [cytosol] + butyrate [extracellular] ⇌ acetate [extracellular] + butyrate [cytosol]. transport of acetate and butyrate (cytosol to extracellular), encoded by SLC16A7 or SLC16A1 or SLC16A4 or SLC16A5. PMID 12739169.
- acetate [cytosol] + retinoate [extracellular] ⇌ acetate [extracellular] + retinoate [cytosol]. transport of acetate and retinoate (cytosol to extracellular), encoded by SLC16A7 or SLC16A4 or SLC16A5. PMID 12739169.
- pyruvate [cytosol] + retinoate [extracellular] ⇌ pyruvate [extracellular] + retinoate [cytosol]. transport of pyruvate and retinoate (cytosol to extracellular), encoded by SLC16A8 or SLC16A7 or SLC16A3 or SLC16A1 or SLC16A4 or SLC16A5. PMID 12739169.
- H+ [extracellular] + pyruvate [extracellular] → H+ [cytosol] + pyruvate [cytosol]. transport of pyruvate (cytosol to extracellular), encoded by SLC16A8 or SLC16A6 or SLC16A7 or SLC16A3 or SLC16A1 or SLC16A4 or SLC16A5. PMID 12739169, 18305372.
- AKG [cytosol] + pyruvate [extracellular] ⇌ AKG [extracellular] + pyruvate [cytosol]. transport of AKG and pyruvate (cytosol to extracellular), encoded by SLC16A8 or SLC16A7 or SLC16A3 or SLC16A1 or SLC16A4 or SLC16A5. PMID 12739169.
- AKG [extracellular] + 3 Na+ [extracellular] → AKG [cytosol] + 3 Na+ [cytosol]. transport of AKG (cytosol to extracellular), encoded by SLC13A3. PMID 12739168, 12915942.
- AKG [cytosol] + isocitrate [peroxisome] → AKG [peroxisome] + isocitrate [cytosol]. transport of AKG and isocitrate (cytosol to peroxisome), encoded by HIF1A. PMID 16919238, 14598172, 18406340, 8132483, 16919238, 17173541.
- AKG [cytosol] ⇌ AKG [peroxisome]. transport of AKG (cytosol to peroxisome), encoded by PXMP2. PMID 19352492. PXMP2 forms a non-selective pore in the peroxisomal membrane; Pxmp2-/- mice keep part of this permeability (PMID:19352492)
- isocitrate [mitochondria] + malate [cytosol] ⇌ isocitrate [cytosol] + malate [mitochondria]. Mitochondrial Carrier (Mc) Tcdb:2.A.29.7.2, encoded by SLC25A1. PMID 14598172, 16919238, 17173541, 18406340, 8132483.
- AKG [cytosol] + isocitrate [mitochondria] ⇌ AKG [mitochondria] + isocitrate [cytosol]. Mitochondrial Carrier (Mc) Tcdb:2.A.29.7.2, encoded by SLC25A1. PMID 14598172, 16919238, 17173541, 18406340, 8132483.
- AKG [cytosol] + citrate [mitochondria] ⇌ AKG [mitochondria] + citrate [cytosol]. Mitochondrial Carrier (Mc) Tcdb:2.A.29.7.2, encoded by SLC25A1. PMID 14598172, 16919238, 17173541, 18406340, 8132483.
- AKG [cytosol] + cis-aconitate [mitochondria] ⇌ AKG [mitochondria] + cis-aconitate [cytosol]. Mitochondrial Carrier (Mc) Tcdb:2.A.29.7.2, encoded by SLC25A1. PMID 14598172, 16919238, 17173541, 18406340, 8132483.
- 2-oxoadipate [cytosol] + AKG [mitochondria] ⇌ 2-oxoadipate [mitochondria] + AKG [cytosol]. transport of 2-oxoadipate and AKG (cytosol to mitochondria), encoded by SLC25A21. PMID 14598172.
- AKG [cytosol] + succinate [mitochondria] ⇌ AKG [mitochondria] + succinate [cytosol]. transport of AKG and succinate (cytosol to mitochondria), encoded by SLC25A10. PMID 14598172, 17173541, 18406340, 10585886, 4424886, 4441366, 5099217, 8329439.
- AKG [cytosol] + malate [mitochondria] ⇌ AKG [mitochondria] + malate [cytosol]. transport of AKG and malate (cytosol to mitochondria), encoded by SLC25A11. PMID 14598172, 17173541, 18406340, 10585886, 4424886, 4441366, 5099217, 8329439.
- AKG [mitochondria] + citrate [cytosol] + H+ [cytosol] → AKG [cytosol] + citrate [mitochondria] + H+ [mitochondria]. transport of AKG and citrate (cytosol to mitochondria), encoded by SLC25A1. PMID 14598172.
- AKG [cytosol] + formate [extracellular] ⇌ AKG [extracellular] + formate [cytosol]. transport of AKG and formate (cytosol to extracellular), encoded by SLC16A8 or SLC16A7 or SLC16A1 or SLC16A4 or SLC16A5. PMID 12739169.
- AKG [cytosol] + propanoate [extracellular] ⇌ AKG [extracellular] + propanoate [cytosol]. transport of AKG and propanoate (cytosol to extracellular), encoded by SLC16A7 or SLC16A1 or SLC16A4 or SLC16A5. PMID 12739169.
- acetoacetate [extracellular] + AKG [cytosol] ⇌ acetoacetate [cytosol] + AKG [extracellular]. transport of acetoacetate and AKG (cytosol to extracellular), encoded by SLC16A8 or SLC16A7 or SLC16A1 or SLC16A4 or SLC16A5. PMID 12739169.
- acetoacetate [cytosol] + formate [extracellular] ⇌ acetoacetate [extracellular] + formate [cytosol]. transport of acetoacetate and formate (cytosol to extracellular), encoded by SLC16A4 or SLC16A5. PMID 12739169.
- acetoacetate [cytosol] + propanoate [extracellular] ⇌ acetoacetate [extracellular] + propanoate [cytosol]. transport of acetoacetate and propanoate (cytosol to extracellular), encoded by SLC16A8 or SLC16A7 or SLC16A1 or SLC16A4 or SLC16A5. PMID 12739169.
- acetoacetate [extracellular] + L-lactate [cytosol] ⇌ acetoacetate [cytosol] + L-lactate [extracellular]. transport of acetoacetate and L-lactate (cytosol to extracellular), encoded by SLC16A8 or SLC16A7 or SLC16A1 or SLC16A4 or SLC16A5. PMID 12739169.
- acetoacetate [cytosol] + butyrate [extracellular] ⇌ acetoacetate [extracellular] + butyrate [cytosol]. transport of acetoacetate and butyrate (cytosol to extracellular), encoded by SLC16A8 or SLC16A7 or SLC16A1 or SLC16A4 or SLC16A5. PMID 12739169.
- butyrate [cytosol] + pyruvate [extracellular] ⇌ butyrate [extracellular] + pyruvate [cytosol]. transport of butyrate and pyruvate (cytosol to extracellular), encoded by SLC16A8 or SLC16A7 or SLC16A3 or SLC16A1 or SLC16A4 or SLC16A5. PMID 12739169.
- AKG [cytosol] + butyrate [extracellular] ⇌ AKG [extracellular] + butyrate [cytosol]. transport of AKG and butyrate (cytosol to extracellular), encoded by SLC16A1 or SLC16A4 or SLC16A5. PMID 12739169.
- AKG [cytosol] + L-lactate [extracellular] ⇌ AKG [extracellular] + L-lactate [cytosol]. transport of AKG and L-lactate (cytosol to extracellular), encoded by SLC16A8 or SLC16A7 or SLC16A3 or SLC16A1 or SLC16A4 or SLC16A5. PMID 12739169.
- AKG [cytosol] + retinoate [extracellular] ⇌ AKG [extracellular] + retinoate [cytosol]. transport of AKG and retinoate (cytosol to extracellular), encoded by SLC16A4 or SLC16A5. PMID 12739169.
- 4-hydroxy-2-quinolinecarboxylic acid [extracellular] + AKG [cytosol] ⇌ 4-hydroxy-2-quinolinecarboxylic acid [cytosol] + AKG [extracellular]. Transport of Kynurenic Acid, encoded by SLC22A8 or SLC22A6.
- 4-hydroxy-2-quinolinecarboxylic acid [extracellular] ⇌ 4-hydroxy-2-quinolinecarboxylic acid [cytosol]. Transport of Kynurenic Acid, no gene assigned.
- AKG [cytosol] + folate [extracellular] + Na+ [extracellular] ⇌ AKG [extracellular] + folate [cytosol] + Na+ [cytosol]. Folate Transport by Oat1, encoded by SLC22A6.
- 2-oxoadipate [cytosol] + AKG [extracellular] ⇌ 2-oxoadipate [extracellular] + AKG [cytosol]. Transport of 2-Oxoadipate by Alpha-Ketoglutarate Antiport (EC 3.1.1.4), no gene assigned.
- AKG [cytosol] + Pi [mitochondria] → AKG [mitochondria] + Pi [cytosol]. transport of AKG (cytosol to mitochondria), encoded by SLC25A10. PMID 14598172, 10585886, 4424886, 4441366, 5099217, 8329439.
- AKG [mitochondria] + H+ [cytosol] + isocitrate [cytosol] → AKG [cytosol] + H+ [mitochondria] + isocitrate [mitochondria]. transport of AKG and isocitrate (cytosol to mitochondria), no gene assigned. PMID 14598172.
- AKG [cytosol] + L-2-aminoadipate [mitochondria] ⇌ AKG [mitochondria] + L-2-aminoadipate [cytosol]. transport of AKG and L-2-aminoadipate (cytosol to mitochondria), encoded by SLC25A21.
- AKG [mitochondria] + cis-aconitate [cytosol] + H+ [cytosol] → AKG [cytosol] + cis-aconitate [mitochondria] + H+ [mitochondria]. transport of AKG and cis-aconitate (cytosol to mitochondria), encoded by SLC25A1. PMID 14598172.
- AKG [cytosol] + cimetidine [extracellular] → AKG [extracellular] + cimetidine [cytosol]. transport of AKG and cimetidine (cytosol to extracellular), encoded by SLC22A7 or SLC22A8 or SLC22A6.
- AKG [extracellular] + homovanillate [cytosol] ⇌ AKG [cytosol] + homovanillate [extracellular]. Transport of Homovanillate by Oat3, encoded by SLC22A8. PMID 11967025, 12679720, 21865262.
- AKG [cytosol] + dehydroepiandrosterone sulfate [extracellular] → AKG [extracellular] + dehydroepiandrosterone sulfate [cytosol]. transport of AKG and dehydroepiandrosterone sulfate (cytosol to extracellular), encoded by SLC22A7 or SLC22A11.
- AKG [extracellular] + 3-Hydroxy-Glutarate [cytosol] ⇌ AKG [cytosol] + 3-Hydroxy-Glutarate [extracellular]. Transport of 3-Hydroxy-Glutarate, Extracellular, Antiport, encoded by SLC22A8.
- AKG [cytosol] + estrone 3-sulfate [extracellular] → AKG [extracellular] + estrone 3-sulfate [cytosol]. transport of AKG and estrone 3-sulfate (cytosol to extracellular), encoded by SLC22A7 or SLC22A11.
- AKG [extracellular] + (S)-2-hydroxyglutarate [cytosol] ⇌ AKG [cytosol] + (S)-2-hydroxyglutarate [extracellular]. Transport of (S)-2-hydroxyglutarate, extracellular, antiport (2-oxoglutarate), encoded by SLC22A6. PMID 18365245.
- AKG [cytosol] + Indoxyl Sulfate [extracellular] → AKG [extracellular] + Indoxyl Sulfate [cytosol]. Indoxyl Sulfate Transport into the Kidney via Oat1 (Slc22A6), encoded by SLC22A6. PMID 21476605, 21343587, 21303967.